Nucleotide sugar metabolism in Staphylococcus epidermidis NIH05001
Subsystem of AGORA2 Staphylococcus epidermidis NIH05001, a genome-scale metabolic model of Staphylococcus epidermidis NIH05001, version 2.01. It holds 4 reactions and 7 genes.

1. CDP-3,6-dideoxy-D-glucose 2-epimerase (DDOGE)
   CDP-3,6-dideoxy-D-glucose <=> CDP-3,6-dideoxy-D-mannose  (cytosol)
   Genes: HMPREF9973_RS08400 or wecB

2. ADP:glucose-1-phosphate adenylyltransferase (G1PAT)
   ADP + D-Glucose 1-phosphate + H+ <=> ADP alpha-D-glucoside(2-) + phosphate  (cytosol)
   Genes: WP_002438012.1

3. ADP:D-ribose-5-phosphate adenylyltransferase (R5PAT)
   ADP + H+ + alpha-D-Ribose 5-phosphate <=> ADPribose + phosphate  (cytosol)
   Genes: HMPREF9973_RS06580 or tagD

4. ATP:D-ribose-5-phosphate 1-phosphotransferase (R5PPT)
   ATP + alpha-D-Ribose 5-phosphate <=> ADP + H+ + D-Ribose 1,5-bisphosphate  (cytosol)
   Genes: EQW00_RS04115 or HMPREF9973_RS08360